A KEGG organism pathway
Organism: Marinomonas sp. RS-M-Aa-14 (Prokaryotes > Bacteria > other Gammaproteobacteria > Marinomonas)
Genes are placed on KEGG's reference pathway by orthology. The organism may not use every step.
Only part of this genome's gene assignments is listed here.

Reactions:
* L-Threonine => 2-Oxobutanoate. L-Threonine <=> 2-Oxobutanoate + Ammonia (R00996, EC 4.3.1.19). Catalysed by threonine dehydratase: ilvA (ACJ3XJ_14445).

This pathway is Valine, leucine and isoleucine biosynthesis - Marinomonas sp. RS-M-Aa-14.
KEGG pathway mrsm00290
Class: Metabolism > Amino acid metabolism

Modules complete in this genome:
* Isoleucine biosynthesis, threonine => 2-oxobutanoate => isoleucine (M00570)
